28141.1048 (emmamglass/ProbioticsAndWomensHealth): Drug metabolism - other enzymes
Organism: Cronobacter sakazakii
13 reactions and 11 genes.
The model file names no subsystems; reactions are grouped by the subsystem or pathway that their identifiers have in BiGG, VMH, KEGG or MetaCyc, so a group may be only a fragment of its pathway.
Gene identifiers with a prefix, such as csj:CSK29544_00305, appear to be sequence matches in KEGG and can belong to other species.

1. 5'-deoxy-5-fluorouridine:phosphate deoxy-alpha-D-ribosyltransferase, EC 2.4.2.4
   5-FU + 5-Deoxyribose-1-phosphate -> Doxifluridine + Phosphate  (cytosol)
   Genes: csj:CSK29544_00305

2. 5'-deoxy-5-fluorocytidine aminohydrolase, EC 3.5.4.5
   5'-Deoxy-5-fluorocytidine + H2O + H+ <-> Doxifluridine + NH3  (cytosol)
   Genes: csj:CSK29544_02416 or dau:Daud_2046

3. 5-fluorodeoxyuridine:phosphate deoxy-alpha-D-ribosyltransferase, EC 2.4.2.4
   deoxyribose-1-phosphate + 5-FU -> Floxuridine + Phosphate  (cytosol)
   Genes: csj:CSK29544_00305

4. ATP:5-fluorodeoxyuridine 5'-phosphotransferase, EC 2.7.1.21
   ATP + Floxuridine <-> 5-Fluorodeoxyuridine monophosphate + ADP + H+  (cytosol)
   Genes: csz:CSSP291_07425

5. 5-fluorouridine:phosphate alpha-D-ribosyltransferase, EC 2.4.2.3
   Ribose 1-phosphate + 5-FU -> 5-Fluorouridine + Phosphate  (cytosol)
   Genes: csk:ES15_3660

6. ATP:5-fluorouridine 5'-phosphotransferase, EC 2.7.1.48
   5-Fluorouridine + ATP <-> 5-Fluorouridine monophosphate + ADP + H+  (cytosol)
   Genes: esa:ESA_01152

7. acetyl-CoA:acetylhydrazine N-acetyltransferase, EC 2.3.1.5
   Acetylhydrazine + Acetyl-CoA -> Diacetylhydrazine + CoA  (cytosol)
   Genes: mthd:A3224_07940

8. acetyl-CoA: isoniazid N-acetyltransferase, EC 2.3.1.5
   Isoniazid + Acetyl-CoA -> N-Acetylisoniazid + CoA  (cytosol)
   Genes: mthd:A3224_07940

9. 6-Methylthiopurine 5'-Monophosphate Ribonucleotide:Diphosphate Phospho-D-Ribosyltransferase, EC 2.4.2.8
   6-Methylmercaptopurine + PRPP <-> 6-Methylthioinosine-5'-monophosphate + PPi + H+  (cytosol)
   Genes: csk:ES15_3194

10. 6-Thioinosine 5'-Monophosphate:Diphosphate Phospho-D-Ribosyltransferase, EC 2.4.2.8
   Mercaptopurine + PRPP <-> 6-Thioinosine 5'-monophosphate + PPi + H+  (cytosol)
   Genes: csk:ES15_3194

11. 6-thioinosine 5'-monophosphate:NAD+ oxidoreductase, EC 1.1.1.205
   6-Thioinosine 5'-monophosphate + H2O + NAD <-> 6-Thioxanthine 5'-monophosphate + NADH + H+  (cytosol)
   Genes: cure:CUREO_0301 or esa:ESA_00754

12. 6-Thioxanthine 5'-Monophosphate:L-Glutamine Amido-Ligase (Amp-Forming), EC 6.3.5.2
   6-Thioxanthine 5'-monophosphate + H2O + ATP + L-Glutamine <-> 6-Thioguanosine monophosphate + PPi + AMP + L-Glutamate + 3 H+  (cytosol)
   Genes: esa:ESA_00755

13. 6-Thioguanosine Monophosphate:Diphosphate Phospho-D-Ribosyltransferase, EC 2.4.2.8
   Thioguanine + PRPP <-> PPi + H+ + 6-Thioguanosine monophosphate  (cytosol)
   Genes: csk:ES15_3194

Genes: esa:ESA_00755, csj:CSK29544_00305, csj:CSK29544_02416, dau:Daud_2046, cure:CUREO_0301, esa:ESA_00754, csz:CSSP291_07425, esa:ESA_01152, csk:ES15_3660, mthd:A3224_07940, csk:ES15_3194